SRR9222231.asm1 (Gibbons-Lab/2021_microbiome_course_data): Methylglyoxal Metabolism
Organism: an organism or community that the file does not name
5 reactions and 10 genes.
The model file names no subsystems; reactions are grouped by the subsystem or pathway that their identifiers have in BiGG, VMH, KEGG or MetaCyc, so a group may be only a fragment of its pathway.

- Aminoacetone + H2O + O2 => Hydrogen peroxide + Methylglyoxal + Ammonium in the cytosol. Aminoacetone:oxygen oxidoreductase(deaminating)(flavin-containing) (EC 1.4.3.21, 1.4.3.4, 1.4.3.6), no gene assigned.
- H+ + Methylglyoxal + NADPH => Acetol cytosol + NADP+ in the cytosol. Aldose reductase (methylglyoxal) (EC 1.1.1.-), encoded by k79_102_176 or k79_112_69 or k79_53_17 or k79_53_20 or k79_58_102 or k79_90_3 or k79_94_17.
- H+ + Methylglyoxal + NADH => D-Lactaldehyde + NAD+ in the cytosol. D-Lactaldehyde:NAD+ 1-oxidoreductase (EC 1.1.1.78, 1.1.1.79), encoded by k79_1_40 or k79_58_102.
- H+ + D-Lactaldehyde + NADH <=> (R)-Propane-1,2-diol + NAD+ in the cytosol. Lacaldehyde reductase (R-propane-1,2-diol forming) (EC 1.1.1.77), encoded by k79_31_35 or k79_58_102.
- Dihydroxyacetone phosphate => Methylglyoxal + Phosphate in the cytosol. Methylglyoxal synthase (EC 4.2.3.3), encoded by k79_14_67 (can also be spontaneous).

Genes: k79_102_176, k79_112_69, k79_53_17, k79_53_20, k79_58_102, k79_90_3, k79_94_17, k79_1_40, k79_31_35, k79_14_67